# Cardiolipin Biosynthesis CL(18:1(11Z)/18:2(9Z,12Z)/22:5(4Z,7Z,10Z,13Z,16Z)/22:5(7Z,10Z,13Z,16Z,19Z)) (SMP0028705, PW029582)

Organism: Homo sapiens
Category: Metabolite Pathway / Metabolic

## Summary
Cardiolipin (CL) is an important component of the inner mitochondrial membrane where it constitutes about 20% of the total lipid composition. It is essential for the optimal function of numerous enzymes that are involved in mitochondrial energy metabolism. (Wikipedia) Cardiolipin biosynthesis occurs mainly in the mitochondria, but there also exists an alternative synthesis route for CDP-diacylglycerol that takes place in the endoplasmic reticulum. This second route may supplement this pathway. All membrane-localized enzymes are coloured dark green in the image. First, dihydroxyacetone phosphate (or glycerone phosphate) from glycolysis is used by the cytosolic enzyme glycerol-3-phosphate dehydrogenase [NAD(+)] to synthesize sn-glycerol 3-phosphate. Second, the mitochondrial outer membrane enzyme glycerol-3-phosphate acyltransferase esterifies an acyl-group to the sn-1 position of sn-glycerol 3-phosphate to form 1-acyl-sn-glycerol 3-phosphate (lysophosphatidic acid or LPA). Third, the enzyme 1-acyl-sn-glycerol-3-phosphate acyltransferase converts LPA into phosphatidic acid (PA or 1,2-diacyl-sn-glycerol 3-phosphate) by esterifying an acyl-group to the sn-2 position of the glycerol backbone. PA is then transferred to the inner mitochondrial membrane to continue cardiolipin synthesis. Fourth, magnesium-dependent phosphatidate cytidylyltransferase catalyzes the conversion of PA into CDP-diacylglycerol. Fifth, CDP-diacylglycerol--glycerol-3-phosphate 3-phosphatidyltransferase synthesizes phosphatidylglycerophosphate (PGP). Sixth, phosphatidylglycerophosphatase and protein-tyrosine phosphatase dephosphorylates PGP to form phosphatidylglycerol (PG). Last, cardiolipin synthase catalyzes the synthesis of cardiolipin by transferring a phosphatidyl group from a second CDP-diacylglycerol to PG. It requires a divalent metal cation cofactor.

## Reactions
1. NADH + Dihydroxyacetone phosphate + Hydrogen Ion => NAD + Glycerol 3-phosphate; enzyme: Glycerol-3-phosphate dehydrogenase [NAD(+)], cytoplasmic (GPD1)
2. Glycerol 3-phosphate + cis-Vaccenoyl-CoA => Coenzyme A + LPA(18:1(11Z)/0:0); enzyme: Glycerol-3-phosphate acyltransferase 1, mitochondrial (GPAM)
3. Linoleoyl-CoA + LPA(18:1(11Z)/0:0) => Coenzyme A + PA(18:1(11Z)/18:2(9Z,12Z)); enzyme: 1-acyl-sn-glycerol-3-phosphate acyltransferase epsilon (AGPAT5)
4. PA(18:1(11Z)/18:2(9Z,12Z)) + Cytidine triphosphate => CDP-DG(18:1(11Z)/18:2(9Z,12Z)) + Pyrophosphate; enzyme: Phosphatidate cytidylyltransferase 2 (CDS2); EC 2.7.7.41
5. CDP-DG(18:1(11Z)/18:2(9Z,12Z)) + Glycerol 3-phosphate => Cytidine monophosphate + PGP(18:1(11Z)/18:2(9Z,12Z)); enzyme: CDP-diacylglycerol--glycerol-3-phosphate 3-phosphatidyltransferase, mitochondrial (PGS1); EC 2.7.8.5
6. PGP(18:1(11Z)/18:2(9Z,12Z)) + Water => PG(18:1(11Z)/18:2(9Z,12Z)) + Phosphate; enzyme: Phosphatidylglycerophosphatase and protein-tyrosine phosphatase 1 (PTPMT1)
7. PG(18:1(11Z)/18:2(9Z,12Z)) + CDP-DG(22:5(4Z,7Z,10Z,13Z,16Z)/22:5(7Z,10Z,13Z,16Z,19Z)) => Cytidine monophosphate + CL(18:1(11Z)/18:2(9Z,12Z)/22:5(4Z,7Z,10Z,13Z,16Z)/22:5(7Z,10Z,13Z,16Z,19Z)); enzyme: Cardiolipin synthase (CRLS1)

## Linked pathways
Glycolysis via Dihydroxyacetone phosphate

## Proteins
Phosphatidate cytidylyltransferase 2 (CDS2, O95674); Cardiolipin synthase (CRLS1, Q9UJA2); CDP-diacylglycerol--glycerol-3-phosphate 3-phosphatidyltransferase, mitochondrial (PGS1, Q32NB8); Glycerol-3-phosphate acyltransferase 1, mitochondrial (GPAM, Q9HCL2); Glycerol-3-phosphate dehydrogenase [NAD(+)], cytoplasmic (GPD1, P21695); Phosphatidylglycerophosphatase and protein-tyrosine phosphatase 1 (PTPMT1, Q8WUK0); 1-acyl-sn-glycerol-3-phosphate acyltransferase epsilon (AGPAT5, Q9NUQ2)

## Metabolites
CDP-DG(18:1(11Z)/18:2(9Z,12Z)); CDP-DG(22:5(4Z,7Z,10Z,13Z,16Z)/22:5(7Z,10Z,13Z,16Z,19Z)); CL(18:1(11Z)/18:2(9Z,12Z)/22:5(4Z,7Z,10Z,13Z,16Z)/22:5(7Z,10Z,13Z,16Z,19Z)); Coenzyme A; Cytidine monophosphate; Cytidine triphosphate; Dihydroxyacetone phosphate; Glycerol 3-phosphate; Hydrogen Ion; LPA(18:1(11Z)/0:0); Linoleoyl-CoA; NAD; NADH; PA(18:1(11Z)/18:2(9Z,12Z)); PG(18:1(11Z)/18:2(9Z,12Z)); PGP(18:1(11Z)/18:2(9Z,12Z)); Phosphate; Pyrophosphate; Water; cis-Vaccenoyl-CoA

## References
PMID 16678169, PMID 21173190, PMID 22409430, PMID 18238778, PMID 16460752, PMID 24549054, PMID 7772607, PMID 14702039, PMID 17974005